One subsystem of AGORA2 Clostridium butyricum DSM 10702, a genome-scale metabolic model of Clostridium butyricum DSM 10702, version 2.01: 8 reactions and 22 genes.

1. 4-aminobutyrate transaminase, EC 2.6.1.19
   4-Aminobutanoate + 2-Oxoglutarate ⇌ L-glutamate + Succinic semialdehyde  (cytosol)
   Genes: g.31994.CDS.2378

2. Glutamine Synthetase, EC 6.3.1.2
   ATP + L-glutamate + Ammonium → ADP + L-glutamine + H+ + phosphate  (cytosol)
   Genes: 1316931.3.1708_19.peg or 1316931.3.3363_20.peg or 1316931.3.458_18.peg

3. L-Glutamate:NADP+ oxidoreductase (transaminating), EC 1.4.1.13
   2 L-glutamate + NADP+ ⇌ 2-Oxoglutarate + L-glutamine + H+ + NADPH  (cytosol)
   Genes: (g.31994.CDS.970 or g.31994.CDS.3727) and (g.31994.CDS.894 or g.31994.CDS.2326 or g.31994.CDS.719)

4. D-alanine transaminase, EC 2.6.1.21
   2-Oxoglutarate + D-alanine ⇌ D-Glutamate + Pyruvate  (cytosol)
   Genes: g.31994.CDS.671

5. glutamate racemase, EC 5.1.1.3
   D-Glutamate ⇌ L-glutamate  (cytosol)
   Genes: 1316931.3.3364.peg

6. glutamate dehydrogenase (NADP), EC 1.4.1.4
   L-glutamate + H2O + NADP+ ⇌ 2-Oxoglutarate + H+ + NADPH + Ammonium  (cytosol)
   Genes: 1316931.3.742_8.peg

7. glutamate synthase (NADH2), EC 1.4.1.13
   2-Oxoglutarate + L-glutamine + H+ + NADH → 2 L-glutamate + NAD+  (cytosol)
   Genes: 1316931.3.166_1.peg or 1316931.3.2507_1.peg or 1316931.3.3915_2.peg or 1316931.3.460_1.peg or 1316931.3.461_2.peg

8. glutamate synthase (NADPH), EC 1.4.1.13
   2-Oxoglutarate + L-glutamine + H+ + NADPH → 2 L-glutamate + NADP+  (cytosol)
   Genes: (1316931.3.peg.166 and 1316931.3.peg.460) or (1316931.3.peg.2507 or 1316931.3.peg.3915 or 1316931.3.peg.461)

Subsystem: Glutamate metabolism